Cardiolipin Biosynthesis CL(22:6(4Z,7Z,10Z,13Z,16Z,19Z)/16:0/22:6(4Z,7Z,10Z,13Z,16Z,19Z)/18:2(9Z,12Z)) (SMP0030162, PW031040)

Organism: Homo sapiens
Category: Metabolic

Description:
Cardiolipin (CL) is an important component of the inner mitochondrial membrane where it constitutes about 20% of the total lipid composition. It is essential for the optimal function of numerous enzymes that are involved in mitochondrial energy metabolism. (Wikipedia) Cardiolipin biosynthesis occurs mainly in the mitochondria, but there also exists an alternative synthesis route for CDP-diacylglycerol that takes place in the endoplasmic reticulum. This second route may supplement this pathway. All membrane-localized enzymes are coloured dark green in the image. First, dihydroxyacetone phosphate (or glycerone phosphate) from glycolysis is used by the cytosolic enzyme glycerol-3-phosphate dehydrogenase [NAD(+)] to synthesize sn-glycerol 3-phosphate. Second, the mitochondrial outer membrane enzyme glycerol-3-phosphate acyltransferase esterifies an acyl-group to the sn-1 position of sn-glycerol 3-phosphate to form 1-acyl-sn-glycerol 3-phosphate (lysophosphatidic acid or LPA). Third, the enzyme 1-acyl-sn-glycerol-3-phosphate acyltransferase converts LPA into phosphatidic acid (PA or 1,2-diacyl-sn-glycerol 3-phosphate) by esterifying an acyl-group to the sn-2 position of the glycerol backbone. PA is then transferred to the inner mitochondrial membrane to continue cardiolipin synthesis. Fourth, magnesium-dependent phosphatidate cytidylyltransferase catalyzes the conversion of PA into CDP-diacylglycerol. Fifth, CDP-diacylglycerol--glycerol-3-phosphate 3-phosphatidyltransferase synthesizes phosphatidylglycerophosphate (PGP). Sixth, phosphatidylglycerophosphatase and protein-tyrosine phosphatase dephosphorylates PGP to form phosphatidylglycerol (PG). Last, cardiolipin synthase catalyzes the synthesis of cardiolipin by transferring a phosphatidyl group from a second CDP-diacylglycerol to PG. It requires a divalent metal cation cofactor.

Reactions:
1. NADH + Dihydroxyacetone phosphate + Hydrogen Ion => NAD + Glycerol 3-phosphate; enzyme: Glycerol-3-phosphate dehydrogenase [NAD(+)], cytoplasmic (GPD1)
2. Docosahexaenoyl-CoA + Glycerol 3-phosphate => Coenzyme A + LPA(22:6(4Z,7Z,10Z,13Z,16Z,19Z)/0:0); enzyme: Glycerol-3-phosphate acyltransferase 1, mitochondrial (GPAM)
3. Palmityl-CoA + LPA(22:6(4Z,7Z,10Z,13Z,16Z,19Z)/0:0) => Coenzyme A + PA(22:6(4Z,7Z,10Z,13Z,16Z,19Z)/16:0); enzyme: 1-acyl-sn-glycerol-3-phosphate acyltransferase epsilon (AGPAT5)
4. Cytidine triphosphate + PA(22:6(4Z,7Z,10Z,13Z,16Z,19Z)/16:0) => Pyrophosphate + CDP-DG(22:6(4Z,7Z,10Z,13Z,16Z,19Z)/16:0); enzyme: Phosphatidate cytidylyltransferase 2 (CDS2); EC 2.7.7.41
5. CDP-DG(22:6(4Z,7Z,10Z,13Z,16Z,19Z)/16:0) + Glycerol 3-phosphate => Cytidine monophosphate + PGP(22:6(4Z,7Z,10Z,13Z,16Z,19Z)/16:0); enzyme: CDP-diacylglycerol--glycerol-3-phosphate 3-phosphatidyltransferase, mitochondrial (PGS1); EC 2.7.8.5
6. Water + PGP(22:6(4Z,7Z,10Z,13Z,16Z,19Z)/16:0) => Phosphate + PG(22:6(4Z,7Z,10Z,13Z,16Z,19Z)/16:0); enzyme: Phosphatidylglycerophosphatase and protein-tyrosine phosphatase 1 (PTPMT1)
7. CDP-DG(22:6(4Z,7Z,10Z,13Z,16Z,19Z)/18:2(9Z,12Z)) + PG(22:6(4Z,7Z,10Z,13Z,16Z,19Z)/16:0) => Cytidine monophosphate + CL(22:6(4Z,7Z,10Z,13Z,16Z,19Z)/16:0/22:6(4Z,7Z,10Z,13Z,16Z,19Z)/18:2(9Z,12Z)); enzyme: Cardiolipin synthase (CRLS1)

Linked pathways:
Glycolysis via Dihydroxyacetone phosphate

Proteins:
Phosphatidate cytidylyltransferase 2 (CDS2, O95674); Cardiolipin synthase (CRLS1, Q9UJA2); CDP-diacylglycerol--glycerol-3-phosphate 3-phosphatidyltransferase, mitochondrial (PGS1, Q32NB8); Glycerol-3-phosphate acyltransferase 1, mitochondrial (GPAM, Q9HCL2); Glycerol-3-phosphate dehydrogenase [NAD(+)], cytoplasmic (GPD1, P21695); Phosphatidylglycerophosphatase and protein-tyrosine phosphatase 1 (PTPMT1, Q8WUK0); 1-acyl-sn-glycerol-3-phosphate acyltransferase epsilon (AGPAT5, Q9NUQ2)

Metabolites:
CDP-DG(22:6(4Z,7Z,10Z,13Z,16Z,19Z)/16:0); CDP-DG(22:6(4Z,7Z,10Z,13Z,16Z,19Z)/18:2(9Z,12Z)); CL(22:6(4Z,7Z,10Z,13Z,16Z,19Z)/16:0/22:6(4Z,7Z,10Z,13Z,16Z,19Z)/18:2(9Z,12Z)); Coenzyme A; Cytidine monophosphate; Cytidine triphosphate; Dihydroxyacetone phosphate; Docosahexaenoyl-CoA; Glycerol 3-phosphate; Hydrogen Ion; LPA(22:6(4Z,7Z,10Z,13Z,16Z,19Z)/0:0); NAD; NADH; PA(22:6(4Z,7Z,10Z,13Z,16Z,19Z)/16:0); PG(22:6(4Z,7Z,10Z,13Z,16Z,19Z)/16:0); PGP(22:6(4Z,7Z,10Z,13Z,16Z,19Z)/16:0); Palmityl-CoA; Phosphate; Pyrophosphate; Water

References:
PMID 16678169, PMID 21173190, PMID 22409430, PMID 18238778, PMID 16460752, PMID 24549054, PMID 7772607, PMID 14702039, PMID 17974005